One subsystem of Lactobacillus helveticus strain D75 (Tjmoutinho/Lactobacillus), a genome-scale metabolic model of Lactobacillus helveticus: 11 reactions and 6 genes.
The model file names no subsystems; reactions are grouped by the subsystem or pathway that their identifiers have in BiGG, VMH, KEGG or MetaCyc, so a group may be only a fragment of its pathway.

- ATP + PAN ⇌ ADP + H+ + 4-phosphopantothenate in the cytosol. ATP:pantothenate 4'-phosphotransferase (EC 2.7.1.33), encoded by 1587__SBML_DOT2SBML_DOT__peg_._3509 or 1587__SBML_DOT2SBML_DOT__peg_._3509.
- CTP + L-Cysteine + 4-phosphopantothenate → PPi + CMP + 2 H+ + (R)-4'-Phosphopantothenoyl-L-cysteine in the cytosol. (R)-4'-Phosphopantothenate:L-cysteine ligase (EC 6.3.2.5), encoded by 1587__SBML_DOT2SBML_DOT__peg_._2924.
- ATP + N-Pantothenoylcysteine ⇌ ADP + H+ + (R)-4'-Phosphopantothenoyl-L-cysteine in the cytosol. ATP:pantothenate 4'-phosphotransferase (EC 2.7.1.33), encoded by 1587__SBML_DOT2SBML_DOT__peg_._3509.
- H+ + (R)-4'-Phosphopantothenoyl-L-cysteine → CO2 + Phosphopantetheine in the cytosol. N-[(R)-4'-Phosphopantothenoyl]-L-cysteine carboxy-lyase (EC 4.1.1.36), encoded by 1587__SBML_DOT2SBML_DOT__peg_._2924 and 1587__SBML_DOT2SBML_DOT__peg_._2924.
- ATP + Phosphopantetheine ⇌ PPi + Dephospho-CoA in the cytosol. ATP:pantetheine-4'-phosphate adenylyltransferase (EC 2.7.7.3), encoded by 1587__SBML_DOT2SBML_DOT__peg_._3663.
- ATP + Dephospho-CoA → ADP + CoA + H+ in the cytosol. ATP:dephospho-CoA 3'-phosphotransferase (EC 2.7.1.24), encoded by 1587__SBML_DOT2SBML_DOT__peg_._1200.
- ATP + Pantetheine ⇌ ADP + H+ + Phosphopantetheine in the cytosol. ATP:pantothenate 4'-phosphotransferase (EC 2.7.1.33, 2.7.1.34), encoded by 1587__SBML_DOT2SBML_DOT__peg_._3509.
- 2 H+ + Phosphopantetheine + apo-ACP → H2O + ACP in the cytosol. [Acyl-carrier-protein] 4'-pantetheine-phosphohydrolase (EC 3.1.4.14), no gene assigned.
- ATP + L-Cysteine + 4-phosphopantothenate → PPi + AMP + 2 H+ + (R)-4'-Phosphopantothenoyl-L-cysteine in the cytosol. (R)-4'-Phosphopantothenate:L-cysteine ligase (EC 6.3.2.5, 6.3.2.51), encoded by 1587__SBML_DOT2SBML_DOT__peg_._2924.
- NADP + Pantoate ⇌ NADPH + H+ + 2-Dehydropantoate in the cytosol. (R)-Pantoate:NADP+ 2-oxidoreductase (EC 1.1.1.169), encoded by 1587__SBML_DOT2SBML_DOT__peg_._407 or 1587__SBML_DOT2SBML_DOT__peg_._407.
- H2O + 3-Methyl-2-oxobutanoate + 5-10-Methylenetetrahydrofolate ⇌ Tetrahydrofolate + 2-Dehydropantoate in the cytosol. 5,10-Methylenetetrahydrofolate:3-methyl-2-oxobutanoate hydroxymethyltransferase (EC 2.1.2.11), encoded by 1587__SBML_DOT2SBML_DOT__peg_._1289.

Subsystem: Pantothenate and CoA biosynthesis